One subsystem of bsubtilis (hollowjellyfish0405/GEM-Analysis-gapseq-AlphaGEM-Zebrafish), a genome-scale metabolic model of an organism or community that the file does not name: 86 reactions and 2 genes.

reaction | equation | compartment | EC | gene rule | PMID
rxn01340 | H+ + O2 + NADPH + Androstenedione => H2O + NADP + 19-Hydroxyandrostenedione | cytosol | 1.14.14.1, 1.14.14.2 | sp_O08336_O08336 or sp_O08394_O08394 | -
19-hydroxyandrostenedione,reduced-flavoprotein:oxygen 19-oxidoreductase | O2 + 19-Hydroxyandrostenedione + Reduced flavoprotein => 2 H2O + 19-Oxoandrostendione + Oxidized flavoprotein | cytosol | 1.14.14.1, 1.14.14.2 | sp_O08336_O08336 or sp_O08394_O08394 | -
alkane,reduced-flavoprotein:oxygen oxidoreductase (RH-hydroxylating) | O2 + Reduced flavoprotein + RH <=> H2O + Oxidized flavoprotein + ROH | cytosol | 1.14.14.1, 1.14.14.2 | sp_O08336_O08336 or sp_O08394_O08394 | -
rxn01694 | H+ + O2 + NADH + Estrone => H2O + NAD + 2-Hydroxyestrone | cytosol | 1.14.14.1, 1.14.14.2 | sp_O08336_O08336 or sp_O08394_O08394 | -
rxn01695 | H+ + O2 + NADPH + Estrone => H2O + NADP + 2-Hydroxyestrone | cytosol | 1.14.14.1, 1.14.14.2 | sp_O08336_O08336 or sp_O08394_O08394 | -
rxn01696 | H+ + O2 + NADPH + Estrone => H2O + NADP + 16alpha-Hydroxyestrone | cytosol | 1.14.14.1, 1.14.14.2 | sp_O08336_O08336 or sp_O08394_O08394 | -
rxn01811 | H+ + O2 + NADPH + Testosterone => H2O + NADP + 19-Hydroxytestosterone | cytosol | 1.14.14.1, 1.14.14.2 | sp_O08336_O08336 or sp_O08394_O08394 | -
19-hydroxytestosterone,reduced-flavoprotein:oxygen 19-oxidoreductase | O2 + 19-Hydroxytestosterone + Reduced flavoprotein => 2 H2O + Oxidized flavoprotein + 19-Oxotestosterone | cytosol | 1.14.14.1, 1.14.14.2 | sp_O08336_O08336 or sp_O08394_O08394 | -
19-oxotestosterone,reduced-flavoprotein:oxygen oxidoreductase (aromatizing, formate-forming) | O2 + Reduced flavoprotein + 19-Oxotestosterone => H2O + Formate + Estradiol + Oxidized flavoprotein | cytosol | 1.14.14.1, 1.14.14.2 | sp_O08336_O08336 or sp_O08394_O08394 | -
rxn01691 | H2O + NADP + Formate + Estrone => O2 + NADPH + 19-Oxoandrostendione | cytosol | 1.14.14.1, 1.14.14.2 | sp_O08336_O08336 or sp_O08394_O08394 | -
rxn02214 | H+ + O2 + NADH + Estradiol => H2O + NAD + 2-OH-Estradiol | cytosol | 1.14.14.1, 1.14.14.2 | sp_O08336_O08336 or sp_O08394_O08394 | -
rxn02215 | H+ + O2 + NADPH + Estradiol => H2O + NADP + Estriol | cytosol | 1.14.14.1, 1.14.14.2 | sp_O08336_O08336 or sp_O08394_O08394 | -
rxn02216 | H+ + O2 + NADPH + Estradiol => H2O + NADP + 2-OH-Estradiol | cytosol | 1.14.14.1, 1.14.14.2 | sp_O08336_O08336 or sp_O08394_O08394 | -
rxn02448 | H+ + O2 + NADPH + DHA => H2O + NADP + 16alpha-Hydroxydehydroepiandrosterone | cytosol | 1.14.14.1, 1.14.14.2 | sp_O08336_O08336 or sp_O08394_O08394 | -
cytochrome P450, CYP711 clan  [SP:A8ITR3_CHLRE] | H2O + DNTP <=> H+ + H2S + Paraoxon | cytosol | 1.14.14.1, 1.14.14.2 | sp_O08336_O08336 or sp_O08394_O08394 | -
naphthalene, NADPH:oxygen oxidoreductase (RH-hydroxylating or -epoxidizing) | H+ + O2 + NADPH + Naphthalene => H2O + NADP + (1R,2S)-Naphthalene epoxide | cytosol | 1.14.14.1, 1.14.14.2 | sp_O08336_O08336 or sp_O08394_O08394 | -
Naphthalene, NADPH:oxygen oxidoreductase (RH-hydroxylating or -epoxidizing) | H+ + O2 + NADPH + Naphthalene => H2O + NADP + (1S,2R)-Naphthalene epoxide | cytosol | 1.14.14.1, 1.14.14.2 | sp_O08336_O08336 or sp_O08394_O08394 | -
1-nitronaphthalene, NADPH:oxygen oxidoreductase (RH-hydroxylating or -epoxidizing) | H+ + O2 + NADPH + 1-Nitronaphthalene => H2O + NADP + 1-Nitronaphthalene-7,8-oxide | cytosol | 1.14.14.1, 1.14.14.2 | sp_O08336_O08336 or sp_O08394_O08394 | -
1-nitronaphthalene, NADPH:oxygen oxidoreductase (RH-hydroxylating or -epoxidizing) | H+ + O2 + NADPH + 1-Nitronaphthalene => H2O + NADP + 1-Nitronaphthalene-5,6-oxide | cytosol | 1.14.14.1, 1.14.14.2 | sp_O08336_O08336 or sp_O08394_O08394 | -
rxn04848 | 15(S)-HPETE => 15H-11,12-EETA | cytosol | 1.14.14.1, 1.14.14.2 | sp_O08336_O08336 or sp_O08394_O08394 | -
rxn04850 | H2O + 15H-11,12-EETA <=> 11,12,15-THETA | cytosol | 1.14.14.1, 1.14.14.2 | sp_O08336_O08336 or sp_O08394_O08394 | -
rxn04849 | 15(S)-HPETE => 11H-14,15-EETA | cytosol | 1.14.14.1, 1.14.14.2 | sp_O08336_O08336 or sp_O08394_O08394 | -
rxn04851 | H2O + 11H-14,15-EETA <=> 11,14,15-THETA | cytosol | 1.14.14.1, 1.14.14.2 | sp_O08336_O08336 or sp_O08394_O08394 | -
rxn04852 | H+ + O2 + NADPH + Arachidonate => H2O + NADP + 19(S)-HETE | cytosol | 1.14.14.1, 1.14.14.2 | sp_O08336_O08336 or sp_O08394_O08394 | -
rxn04854 | H+ + O2 + NADPH + Arachidonate => H2O + NADP + 14,15-EET | cytosol | 1.14.14.1, 1.14.14.2 | sp_O08336_O08336 or sp_O08394_O08394 | -
rxn04856 | H+ + O2 + NADPH + Arachidonate => H2O + NADP + 11,12-EET | cytosol | 1.14.14.1, 1.14.14.2 | sp_O08336_O08336 or sp_O08394_O08394 | -
rxn04857 | H+ + O2 + NADPH + Arachidonate => H2O + NADP + 8,9-EET | cytosol | 1.14.14.1, 1.14.14.2 | sp_O08336_O08336 or sp_O08394_O08394 | -
rxn04858 | H+ + O2 + NADPH + Arachidonate => H2O + NADP + 5,6-EET | cytosol | 1.14.14.1, 1.14.14.2 | sp_O08336_O08336 or sp_O08394_O08394 | -
rxn04860 | H+ + O2 + NADPH + Arachidonate => H2O + NADP + 16(R)-HETE | cytosol | 1.14.14.1, 1.14.14.2 | sp_O08336_O08336 or sp_O08394_O08394 | -
rxn04861 | H+ + O2 + NADPH + Linoleate => H2O + NADP + 9(10)-EpOME | cytosol | 1.14.14.1, 1.14.14.2 | sp_O08336_O08336 or sp_O08394_O08394 | -
rxn04862 | H+ + O2 + NADPH + Linoleate => H2O + NADP + 12(13)-EpOME | cytosol | 1.14.14.1, 1.14.14.2 | sp_O08336_O08336 or sp_O08394_O08394 | -
bromobenzene, NADPH:oxygen oxidoreductase (RH-hydroxylating or -epoxidizing) | H+ + O2 + NADPH + Bromobenzene <=> H2O + NADP + Bromobenzene-3,4-oxide | cytosol | 1.14.14.1, 1.14.14.2 | sp_O08336_O08336 or sp_O08394_O08394 | -
bromobenzene, NADPH:oxygen oxidoreductase (RH-hydroxylating or -epoxidizing) | H+ + O2 + NADPH + Bromobenzene <=> H2O + NADP + Bromobenzene-2,3-oxide | cytosol | 1.14.14.1, 1.14.14.2 | sp_O08336_O08336 or sp_O08394_O08394 | -
4-bromophenol, NADPH:oxygen oxidoreductase (RH-hydroxylating or -epoxidizing) | O2 + NADPH + 4-Bromophenol <=> H2O + NADP + 4-Bromophenol-2,3-epoxide | cytosol | 1.14.14.1, 1.14.14.2 | sp_O08336_O08336 or sp_O08394_O08394 | -
Benzpyrene, NADPH:oxygen oxidoreductase (RH-hydroxylating or -epoxidizing) | H+ + O2 + NADPH + Benzpyrene => H2O + NADP + Benzo[a]pyrene-9,10-oxide | cytosol | 1.14.14.1, 1.14.14.2 | sp_O08336_O08336 or sp_O08394_O08394 | -
Benzpyrene,NADPH:oxygen oxidoreductase (RH-hydroxylating or -epoxidizing) | H+ + O2 + NADPH + Benzpyrene => H2O + NADP + Benzo[a]pyrene-7,8-oxide | cytosol | 1.14.14.1, 1.14.14.2 | sp_O08336_O08336 or sp_O08394_O08394 | -
Benzpyrene,NADPH:oxygen oxidoreductase (RH-hydroxylating or -epoxidizing) | H+ + O2 + NADPH + Benzpyrene => H2O + NADP + Benzo[a]pyrene-4,5-oxide | cytosol | 1.14.14.1, 1.14.14.2 | sp_O08336_O08336 or sp_O08394_O08394 | -
benzo[a]pyrene-7,8-diol, NADPH:oxygen oxidoreductase (RH-hydroxylating or -epoxidizing) | H+ + O2 + NADPH + Benzo[a]pyrene-7,8-diol => H2O + NADP + Benzo[a]pyrene-7,8-dihydrodiol-9,10-oxide | cytosol | 1.14.14.1, 1.14.14.2 | sp_O08336_O08336 or sp_O08394_O08394 | -
9-hydroxybenzo[a]pyrene, NADPH:oxygen oxidoreductase (RH-hydroxylating or -epoxidizing) | H+ + O2 + NADPH + 9-Hydroxybenzo[a]pyrene => H2O + NADP + 9-Hydroxybenzo[a]pyrene-4,5-oxide | cytosol | 1.14.14.1, 1.14.14.2 | sp_O08336_O08336 or sp_O08394_O08394 | -
1,1-dichloroethylene, NADPH:oxygen oxidoreductase (RH-hydroxylating or -epoxidizing) | H+ + O2 + NADPH + Vinylidene chloride => H2O + NADP + 2,2-Dichloroacetaldehyde | cytosol | 1.14.14.1, 1.14.14.2 | sp_O08336_O08336 or sp_O08394_O08394 | -
1,1-dichloroethylene, NADPH:oxygen oxidoreductase (RH-hydroxylating or -epoxidizing) | H+ + O2 + NADPH + Vinylidene chloride => H2O + NADP + 2,2-Dichlorooxirane | cytosol | 1.14.14.1, 1.14.14.2 | sp_O08336_O08336 or sp_O08394_O08394 | -
1,1-dichloroethylene, NADPH:oxygen oxidoreductase (RH-hydroxylating or -epoxidizing) | H+ + O2 + NADPH + Vinylidene chloride => H2O + NADP + Chloroacetyl chloride | cytosol | 1.14.14.1, 1.14.14.2 | sp_O08336_O08336 or sp_O08394_O08394 | -
trichloroethene, NADPH:oxygen oxidoreductase (RH-hydroxylating or -epoxidizing) | H+ + O2 + NADPH + TCE => H2O + NADP + TCE epoxide | cytosol | 1.14.14.1, 1.14.14.2 | sp_O08336_O08336 or sp_O08394_O08394 | -
trichloroethene, NADPH:oxygen oxidoreductase (RH-hydroxylating or -epoxidizing) | H+ + O2 + NADPH + TCE => H2O + NADP + Chloral | cytosol | 1.14.14.1, 1.14.14.2 | sp_O08336_O08336 or sp_O08394_O08394 | -
1,2-dibromoethane,NADPH:oxygen oxidoreductase (RH-hydroxylating or -epoxidizing) | O2 + NADPH + 1,2-Dibromoethane => H2O + NADP + HBr + 2-Bromoacetaldehyde | cytosol | 1.14.14.1, 1.14.14.2 | sp_O08336_O08336 or sp_O08394_O08394 | -
testosterone 7alpha-hydroxylase | O2 + Testosterone + Reduced flavoprotein => H2O + 7alpha-Hydroxytestosterone + Oxidized flavoprotein | cytosol | 1.14.14.1, 1.14.14.2 | sp_O08336_O08336 or sp_O08394_O08394 | -
substrate,reduced-flaboprotein:oxygen oxidoreductase (RH-hydroxylating or -epoxidizing) | O2 + Reduced flavoprotein + Melatonin => H2O + Oxidized flavoprotein + 6-Hydroxymelatonin | cytosol | 1.14.14.1, 1.14.14.2 | sp_O08336_O08336 or sp_O08394_O08394 | -
Fatty acid,reduced-flaboprotein:oxygen oxidoreductase (RH-hydroxylating or -epoxidizing) | O2 + Carboxylic acid + Reduced flavoprotein => H2O + Oxidized flavoprotein + alpha-Hydroxy fatty acid | cytosol | 1.14.14.1, 1.14.14.2 | sp_O08336_O08336 or sp_O08394_O08394 | -
rxn07729 | H+ + O2 + NADPH + Caffeine => H2O + NADP + Formaldehyde + Paraxanthine | cytosol | 1.14.14.1, 1.14.14.2 | sp_O08336_O08336 or sp_O08394_O08394 | -
rxn11795 | H+ + O2 + NADPH + Tamoxifen => H2O + NADP + Hydroxytamoxifen | cytosol | 1.14.14.1, 1.14.14.2 | sp_O08336_O08336 or sp_O08394_O08394 | -
rxn11798 | H+ + O2 + NADPH + N-Desmethyltamoxifen => H2O + NADP + Endoxifen | cytosol | 1.14.14.1, 1.14.14.2 | sp_O08336_O08336 or sp_O08394_O08394 | -
rxn11799 | H+ + O2 + NADPH + Tamoxifen => H2O + NADP + alpha-Hydroxytamoxifen | cytosol | 1.14.14.1, 1.14.14.2 | sp_O08336_O08336 or sp_O08394_O08394 | -
rxn11802 | H+ + O2 + NADPH + N-Desmethyltamoxifen => H2O + NADP + alpha-Hydroxy-N-desmethyltamoxifen | cytosol | 1.14.14.1, 1.14.14.2 | sp_O08336_O08336 or sp_O08394_O08394 | -
rxn11803 | H+ + O2 + NADPH + Cyclophosphamide anhydrous => H2O + NADP + 4-Hydroxycyclophosphamide | cytosol | 1.14.14.1, 1.14.14.2 | sp_O08336_O08336 or sp_O08394_O08394 | -
rxn11813 | H+ + O2 + NADPH + Ifosfamide => H2O + NADP + 4-Hydroxyifosfamide | cytosol | 1.14.14.1, 1.14.14.2 | sp_O08336_O08336 or sp_O08394_O08394 | -
rxn11822 | H+ + O2 + NADPH + Lidocaine => H2O + NADP + 3-Hydroxylidocaine | cytosol | 1.14.14.1, 1.14.14.2 | sp_O08336_O08336 or sp_O08394_O08394 | -
rxn11831 | H+ + O2 + NADPH + Felbamate => H2O + NADP + p-Hydroxyfelbamate | cytosol | 1.14.14.1, 1.14.14.2 | sp_O08336_O08336 or sp_O08394_O08394 | -
rxn11832 | H+ + O2 + NADPH + Felbamate => H2O + NADP + 2-Hydroxyfelbamate | cytosol | 1.14.14.1, 1.14.14.2 | sp_O08336_O08336 or sp_O08394_O08394 | -
rxn11840 | H+ + O2 + NADPH + Carbamazepine => H2O + NADP + Carbamazepine epoxide | cytosol | 1.14.14.1, 1.14.14.2 | sp_O08336_O08336 or sp_O08394_O08394 | -
rxn11841 | H+ + O2 + NADPH + Carbamazepine => H2O + NADP + 3-Hydroxycarbamazepine | cytosol | 1.14.14.1, 1.14.14.2 | sp_O08336_O08336 or sp_O08394_O08394 | -
rxn11852 | H+ + O2 + NADPH + Valproic acid => H2O + NADP + 4-OH-VPA | cytosol | 1.14.14.1, 1.14.14.2 | sp_O08336_O08336 or sp_O08394_O08394 | -
rxn11853 | H+ + O2 + NADPH + Valproic acid => H2O + NADP + 5-OH-VPA | cytosol | 1.14.14.1, 1.14.14.2 | sp_O08336_O08336 or sp_O08394_O08394 | -
rxn11854 | H+ + O2 + NADPH + Valproic acid => H2O + NADP + 3-OH-VPA | cytosol | 1.14.14.1, 1.14.14.2 | sp_O08336_O08336 or sp_O08394_O08394 | -
rxn11900 | H+ + O2 + NADPH + Tretin M => H2O + NADP + all-trans-18-Hydroxyretinoic acid | cytosol | 1.14.14.1, 1.14.14.2 | sp_O08336_O08336 or sp_O08394_O08394 | -
rxn11901 | H+ + O2 + NADPH + Tretin M => H2O + NADP + all-trans-5,6-Epoxyretinoic acid | cytosol | 1.14.14.1, 1.14.14.2 | sp_O08336_O08336 or sp_O08394_O08394 | -
rxn11902 | H+ + O2 + NADPH + Tretin M => H2O + NADP + all-trans-4-Hydroxyretinoic acid | cytosol | 1.14.14.1, 1.14.14.2 | sp_O08336_O08336 or sp_O08394_O08394 | -
androstenedione,reduced-flavoprotein:oxygen 19-oxidoreductase | O2 + Androstenedione + Reduced flavoprotein => H2O + 19-Hydroxyandrostenedione + Oxidized flavoprotein | cytosol | 1.14.14.1, 1.14.14.2 | sp_O08336_O08336 or sp_O08394_O08394 | -
testosterone,reduced-flavoprotein:oxygen 19-oxidoreductase | O2 + Testosterone + Reduced flavoprotein => H2O + 19-Hydroxytestosterone + Oxidized flavoprotein | cytosol | 1.14.14.1, 1.14.14.2 | sp_O08336_O08336 or sp_O08394_O08394 | -
rxn11992 | O2 + Reduced flavoprotein + Codeine => H2O + Formaldehyde + Morphine + Oxidized flavoprotein | cytosol | 1.14.14.1, 1.14.14.2 | sp_O08336_O08336 or sp_O08394_O08394 | -
rxn12032 | O2 + Morphine + Reduced flavoprotein => H2O + Formaldehyde + Oxidized flavoprotein + Normorphine | cytosol | 1.14.14.1, 1.14.14.2 | sp_O08336_O08336 or sp_O08394_O08394 | -
rxn12024 | O2 + Reduced flavoprotein + Tegafur => H2O + Oxidized flavoprotein + 5-FU + Succindialdehyde | cytosol | 1.14.14.1, 1.14.14.2 | sp_O08336_O08336 or sp_O08394_O08394 | -
rxn12029 | 2 O2 + 2 Reduced flavoprotein + Irinotecan => 2 H2O + 2 Oxidized flavoprotein + NPC + Glutaral | cytosol | 1.14.14.1, 1.14.14.2 | sp_O08336_O08336 or sp_O08394_O08394 | -
rxn12031 | O2 + Reduced flavoprotein + Codeine => H2O + Formaldehyde + Oxidized flavoprotein + Norcodeine | cytosol | 1.14.14.1, 1.14.14.2 | sp_O08336_O08336 or sp_O08394_O08394 | -
Parathion,reduced-flavoprotein:oxygen oxidoreductase | O2 + DNTP + Reduced flavoprotein => H2O + Paraoxon + S + Oxidized flavoprotein | cytosol | 1.14.14.1, 1.14.14.2 | sp_O08336_O08336 or sp_O08394_O08394 | -
Androstenedione 7alpha-hydroxylase | O2 + Androstenedione + Reduced flavoprotein => H2O + Oxidized flavoprotein + 7alpha-Hydroxyandrostenedione | cytosol | 1.14.14.1, 1.14.14.2 | sp_O08336_O08336 or sp_O08394_O08394 | -
benzo[a]pyrene-7,8-diol, NADPH:oxygen oxidoreductase (RH-hydroxylating or -epoxidizing) | H+ + O2 + NADPH + Benzo[a]pyrene-cis-7,8-dihydrodiol => H2O + NADP + Benzo[a]pyrene-7,8-dihydrodiol-9,10-oxide | cytosol | 1.14.14.1, 1.14.14.2 | sp_O08336_O08336 or sp_O08394_O08394 | -
R09404 | H+ + O2 + NADPH + Aflatoxin B1 => H2O + NADP + Aflatoxin Q1 | cytosol | 1.14.14.1, 1.14.14.2 | sp_O08336_O08336 or sp_O08394_O08394 | -
R09405 | H+ + O2 + NADPH + Aflatoxin B1 => H2O + NADP + Aflatoxin M1 | cytosol | 1.14.14.1, 1.14.14.2 | sp_O08336_O08336 or sp_O08394_O08394 | -
R09406 | H+ + O2 + NADPH + Aflatoxin M1 => H2O + NADP + Aflatoxin-M1-8,9-epoxide | cytosol | 1.14.14.1, 1.14.14.2 | sp_O08336_O08336 or sp_O08394_O08394 | -
R09407 | H+ + O2 + NADPH + Aflatoxin B1 => H2O + NADP + Aflatoxin B1-endo-8,9-epoxide | cytosol | 1.14.14.1, 1.14.14.2 | sp_O08336_O08336 or sp_O08394_O08394 | -
R09408 | H+ + O2 + NADPH + Aflatoxin B1 => H2O + NADP + 2,3-Epoxyaflatoxin B1 | cytosol | 1.14.14.1, 1.14.14.2 | sp_O08336_O08336 or sp_O08394_O08394 | -
R09416 | H+ + O2 + NADPH + 7,12-Dimethylbenz[a]anthracene => H2O + NADP + 1a,11b-Dihydro-4,9-dimethylbenz[a]anthra[3,4-b]oxirene | cytosol | 1.14.14.1, 1.14.14.2 | sp_O08336_O08336 or sp_O08394_O08394 | -
R09418 | H+ + O2 + NADPH + trans-3,4-Dihydro-3,4-dihydroxy-7,12-dimethylbenz[a]anthracene => H2O + NADP + (1aalpha,2beta,3alpha,11calpha)-1a,2,3,11c-Tetrahydro-6,11-dimethylbenzo[6,7]phenanthro[3,4-b]oxirene-2,3-diol | cytosol | 1.14.14.1, 1.14.14.2 | sp_O08336_O08336 or sp_O08394_O08394 | -
R09421 | H+ + O2 + NADPH + NNK (carcinogen) => H2O + NADP + 4-[(Hydroxymethyl)nitrosoamino]-1-(3-pyridinyl)-1-butanone | cytosol | 1.14.14.1, 1.14.14.2 | sp_O08336_O08336 or sp_O08394_O08394 | -
R09441 | H+ + O2 + NADPH + 7,12-Dimethylbenz[a]anthracene => H2O + NADP + 12-Methylbenz[a]anthracene-7-methanol | cytosol | 1.14.14.1, 1.14.14.2 | sp_O08336_O08336 or sp_O08394_O08394 | -
R09442 | H+ + O2 + NADPH + 7,12-Dimethylbenz[a]anthracene => H2O + NADP + 7,12-Dimethylbenz[a]anthracene 5,6-oxide | cytosol | 1.14.14.1, 1.14.14.2 | sp_O08336_O08336 or sp_O08394_O08394 | -

Genes: sp_O08336_O08336, sp_O08394_O08394

Subsystem: bupropion degradation